Valine, leucine, and isoleucine metabolism in Helicobacter pylori 26695
Subsystem of Published model iIT341, a genome-scale metabolic model of Helicobacter pylori 26695. It holds 4 reactions and 2 genes.
The model file names no subsystems; reactions are grouped by the subsystem or pathway that their identifiers have in BiGG, VMH, KEGG or MetaCyc, so a group may be only a fragment of its pathway.

reaction | equation | compartment | EC | gene rule | PMID
ILETA: isoleucine transaminase | 2-Oxoglutarate + L-Isoleucine ⇌ (S)-3-Methyl-2-oxopentanoate + L-Glutamate | cytosol | 2.6.1.42 | HP1468 | -
LEUTA: leucine transaminase | 2-Oxoglutarate + L-Leucine ⇌ 4-Methyl-2-oxopentanoate + L-Glutamate | cytosol | 2.6.1.42, 2.6.1.6, 2.6.1.67 | HP1468 | -
VALTA: valine transaminase | 2-Oxoglutarate + L-Valine ⇌ 3-Methyl-2-oxobutanoate + L-Glutamate | cytosol | 2.6.1.42, 2.6.1.6 | HP1468 | -
THRD_L: L-threonine deaminase | L-Threonine → 2-Oxobutanoate + Ammonium | cytosol | 4.3.1.19 | HP0132 | -

Genes: HP1468, HP0132